Alanine biosynthesis|Leucine Biosynthesis|Isoleucine degradation|Aminotransferases:Aromatic Pathway and More, A work in progress|Pyruvate Alanine Serine Interconversions|Dehydrogenase complexes|Branched-Chain Amino Acid Biosynthesis|Leucine Degradation and HMG-CoA Metabolism|Methionine Salvage|Branched chain amino acid degradation regulons|Valine degradation in an organism or community that the file does not name
Subsystem of AAA044O16Balanced (celawson87/reverseEcology), a genome-scale metabolic model of an organism or community that the file does not name. It holds 3 reactions and 1 gene.

1. L-Leucine:2-oxoglutarate aminotransferase (rxn00806), EC 2.6.1.42, 2.6.1.6, 2.6.1.67
   2-Oxoglutarate + L-Leucine <=> L-Glutamate + 4MOP  (cytoplasm)
   Genes: AAA044O16_AnnotatedGenome.CDS.2390

2. L-Isoleucine:2-oxoglutarate aminotransferase (rxn01575), EC 2.6.1.42
   2-Oxoglutarate + L-Isoleucine <=> L-Glutamate + 3MOP  (cytoplasm)
   Genes: AAA044O16_AnnotatedGenome.CDS.2390

3. L-Valine:2-oxoglutarate aminotransferase (rxn00903), EC 2.6.1.42, 2.6.1.6
   L-Valine + 2-Oxoglutarate <=> L-Glutamate + 3-Methyl-2-oxobutanoate  (cytoplasm)
   Genes: AAA044O16_AnnotatedGenome.CDS.2390